Citric Acid Cycle in Dysgonomonas mossii DSM 22836
Subsystem of EMBL GEMs Dysgonomonas mossii DSM 22836, a genome-scale metabolic model of Dysgonomonas mossii DSM 22836. It holds 7 reactions and 7 genes.
The model file names no subsystems; reactions are grouped by the subsystem or pathway that their identifiers have in BiGG, VMH, KEGG or MetaCyc, so a group may be only a fragment of its pathway.

- Coenzyme A + S Succinyldihydrolipoamide -> Succinyl-CoA + Dihydrolipoamide in the cytosol. Oxoglutarate dehydrogenase (dihydrolipoamide S-succinyltransferase) (EC 2.3.1.61), no gene assigned.
- ATP + Coenzyme A + Succinate <-> ADP + Phosphate + Succinyl-CoA in the cytosol. Succinyl-CoA synthetase (ADP-forming) (EC 6.2.1.5), encoded by sucC [WP_006843110_1] and sucD [WP_006843111_1].
- Fumarate + H2O <-> L-Malate in the cytosol. Fumarase (EC 4.2.1.2), encoded by HMPREF9456_RS12015 [WP_006843807_1].
- L-Malate + Nicotinamide adenine dinucleotide <-> H+ + Nicotinamide adenine dinucleotide - reduced + Oxaloacetate in the cytosol. Malate dehydrogenase (EC 1.1.1.37), encoded by mdh [WP_006843072_1].
- Acetyl-CoA + H2O + Oxaloacetate -> Citrate + Coenzyme A + H+ in the cytosol. Citrate synthase (EC 2.3.3.3), encoded by HMPREF9456_RS05170 [WP_018074786_1].
- Citrate <-> Isocitrate in the cytosol. Aconitase (EC 4.2.1.3), encoded by HMPREF9456_RS05185 [WP_006842419_1].
- Isocitrate + Nicotinamide adenine dinucleotide phosphate <-> 2-Oxoglutarate + CO2 + Nicotinamide adenine dinucleotide phosphate - reduced in the cytosol. Isocitrate dehydrogenase (NADP) (EC 1.1.1.42), encoded by HMPREF9456_RS12305 [WP_006843862_1].